AGORA 1.03 Enterococcus dispar ATCC 51266: Fatty acid oxidation
Organism: Enterococcus dispar ATCC 51266
3 reactions and 5 genes.

1. Acetyl Coenzyme A Carboxylase (ACCOAC), EC 6.4.1.2
   Acetyl-CoA + ATP + Bicarbonate -> ADP + H+ + Malonyl-CoA + phosphate  (cytosol)
   Genes: g.29867.CDS.1243 or g.29867.CDS.1756

2. Malonyl Coenzyme A-Acp Transacylase (MCOATA), EC 2.3.1.-, 2.3.1.0, 2.3.1.39
   acyl carrier protein + Malonyl-CoA <-> CoA + Malonyl-[acyl-carrier protein]  (cytosol)
   Genes: g.29867.CDS.505

3. Acetyl Coenzyme A Acp Transacylase (ACOATA), EC 2.3.1.-, 2.3.1.179, 2.3.1.180
   acyl carrier protein + Acetyl-CoA <-> Acetyl-ACP + CoA  (cytosol)
   Genes: g.29867.CDS.721 and g.29867.CDS.594

Genes: g.29867.CDS.1243, g.29867.CDS.1756, g.29867.CDS.721, g.29867.CDS.594, g.29867.CDS.505